One subsystem of AGORA2 Lactobacillus gasseri SV 16A US, a genome-scale metabolic model of Lactobacillus gasseri SV 16A US, version 2.01: 4 reactions and 3 genes.
Reactions are grouped by the subsystem they have in other AGORA2 strains.

reaction | equation | compartment | EC | gene rule | PMID
Dimethylallyltranstransferase | Dimethylallyl diphosphate + Isopentenyl diphosphate → Geranyl diphosphate + Diphosphate | cytoplasm | 2.5.1.1 | unknown gene and HMPREF5175_RS00975 and unknown genes | -
Geranyltranstransferase | Geranyl diphosphate + Isopentenyl diphosphate → Farnesyl diphosphate + Diphosphate | cytoplasm | 2.5.1.10 | (unknown gene and HMPREF5175_RS00975 and unknown genes or HMPREF5175_RS00975 | -
Farnesyltranstransferase | Farnesyl diphosphate + Isopentenyl diphosphate → 2-trans,6-trans,10-trans-geranylgeranyl diphosphate(3-) + Diphosphate | cytoplasm | 2.5.1.29 | HMPREF5175_RS05925 | -
Farnesyltranstransferase (Trans, Trans, Cis-Geranylgeranyl Diphosphate-Generating) | Farnesyl diphosphate + Isopentenyl diphosphate → Diphosphate + trans,trans,cis-Geranylgeranyl diphosphate | cytoplasm | 2.5.1.- | HMPREF5175_RS01230 | -

Genes: HMPREF5175_RS00975, HMPREF5175_RS05925, HMPREF5175_RS01230

Subsystem: Cholesterol metabolism